One subsystem of 1263010.0 (lanl/friendlyNets), a genome-scale metabolic model of Firmicutes bacterium CAG:227: 3 reactions and 3 genes.
The model file names no subsystems; reactions are grouped by the subsystem or pathway that their identifiers have in BiGG, VMH, KEGG or MetaCyc, so a group may be only a fragment of its pathway.

1. UDP-N-acetylmuramate:L-alanine ligase (ADP-forming), EC 6.3.2.8
   UDP-MurNAc + ATP + L-Alanine -> UDP-N-acetylmuramoyl-L-alanine + ADP + Phosphate + H+  (cytosol)
   Genes: CDC94337.1

2. UDP-N-acetylmuramoyl-L-alanine:D-glutamate ligase(ADP-forming), EC 6.3.2.9
   D-Glutamate + ATP + UDP-N-acetylmuramoyl-L-alanine -> ADP + Phosphate + H+ + UDP-N-acetylmuramoyl-L-alanyl-D-glutamate  (cytosol)
   Genes: CDC91625.1

3. glutamate racemase, EC 5.1.1.3
   L-Glutamate <-> D-Glutamate  (cytosol)
   Genes: CDC94354.1

Subsystem: D-Glutamine and D-glutamate metabolism